SRR9220488.asm1 (Gibbons-Lab/2021_microbiome_course_data), a genome-scale metabolic model of an organism or community that the file does not name: subsystems with one or two reactions
The model file names no subsystems; reactions are grouped by the subsystem or pathway that their identifiers have in BiGG, VMH, KEGG or MetaCyc, so a group may be only a fragment of its pathway.

1. 1,3-propanediol dehydrogenase
   H+ + L-Lactaldehyde + NADPH ⇌ 1,3-Propanediol + NADP+  (cytosol)
   Genes: k141_378_249
2. Manose epimerase
   D-Mannose ⇌ D-Glucose  (cytosol)
   Genes: k141_231_26
Subsystem: Alternate Carbon

1. 2-dehydropantoate formaldehyde-lyase (3-methyl-2-oxobutanoate-forming), EC 2.1.2.11, 4.1.2.12
   2-Dehydropantoate ⇌ 3-Methyl-2-oxobutanoate + Formaldehyde  (cytosol)
   Genes: k141_682_22
2. Pantoate---beta-alanine ligase, EC 6.3.2.1
   Beta-Alanine + ATP + (R)-Pantoate → AMP + H+ + (R)-Pantothenate + Diphosphate  (cytosol)
   Genes: k141_120_7
Subsystem: Pantothenate and CoA biosynthesis

1. 2 succinyl 6 hydroxy 2 4 cyclohexadiene 1 carboxylate synthase, EC 2.2.1.9, 2.5.1.64, 4.1.1.71, 4.1.3.-, 4.2.99.20
   2-Oxoglutarate + H+ + Isochorismate ⇌ 2-Succinyl-6-hydroxy-2,4-cyclohexadiene-1-carboxylate + CO2 + Pyruvate  (cytosol)
   Genes: k141_406_15 or k141_580_2
2. R05611
   All-trans-Heptaprenyl diphosphate + Isopentenyl diphosphate → All-trans-Octaprenyl diphosphate + Diphosphate  (cytosol)
   Genes: k141_378_77
Subsystem: Ubiquinone and other terpenoid-quinone biosynthesis

1. 3-Aminopropanoate 2-oxoglutarate aminotransferase
   2-Oxoglutarate + Beta-Alanine ⇌ L-Glutamate + Malonate semialdehyde  (cytosol)
   Genes: k141_410_35 or k141_86_9
2. Aspartate 4-decarboxylase, EC 4.1.1.12
   L-Aspartate + H+ → L-Alanine + CO2  (cytosol)
   Genes: k141_206_25
Subsystem: Alanine, aspartate and glutamate metabolism

1. 3-oxoadipate CoA-transferase, EC 2.8.3.6
   3-Oxoadipate + Succinyl-CoA → 3-Oxoadipyl-CoA + Succinate  (cytosol)
   Genes: k141_475_171 and k141_475_172
Subsystem: Aromatic Compounds Degradation, B Ketoadipate pathway

1. 3-oxoadipyl-CoA thiolase, EC 2.3.1.16, 2.3.1.174
   CoA + 3-Oxoadipyl-CoA → Acetyl-CoA + Succinyl-CoA  (cytosol)
   Genes: k141_5_11 or k141_86_185
Subsystem: Benzoate degradation

1. 4-Aminobutyraldehyde:NAD+ oxidoreductase, EC 1.2.1.3
   4-Aminobutanal + H2O + NADP+ ⇌ 4-Aminobutanoate + 2 H+ + NADPH  (cytosol)
   Genes: k141_633_5 or k141_699_25
Subsystem: Urea cycle and metabolism of amino groups

1. 4 hydroxy benzyl alcohol dehydrogenase
   4-Hydroxy-benzyl alcohol + NAD+ ⇌ 4-Hydroxybenzaldehyde + H+ + NADH  (cytosol)
Subsystem: Cofactor and Prosthetic Group Biosynthesis, Thiamine Metabolism

1. Acetoacetyl CoA reductase, EC 1.1.1.36
   Acetoacetyl-CoA + H+ + NADPH ⇌ (R)-3-Hydroxybutyryl-CoA + NADP+  (cytosol)
   Genes: k141_557_9
Subsystem: PHB byosynthesis

1. Alpha-N-arabinofuranosidase
   Alpha-L-Arabinan (3 subunits) + 2 H2O → 3 L-Arabinose  (extracellular space)
   Genes: k141_646_17
Subsystem: Pentose and glucuronate interconversions

1. Phosphoacetylglucosamine mutase, EC 5.4.2.3
   N-Acetyl-D-glucosamine 6-phosphate ⇌ N-Acetyl-D-glucosamine 1-phosphate  (cytosol)
   Genes: k141_378_88
Subsystem: Aminosugars metabolism

1. Acetoin dehydrogenase
   R Acetoin + CoA + NAD+ → Acetaldehyde + Acetyl-CoA + H+ + NADH  (cytosol)
   Genes: k141_120_25 or k141_591_12
Subsystem: Alternate Carbon, Butanediol Metabolism

1. MNXR85327, EC 3.5.1.90
   Adenosyl cobinamide + H2O ⇌ Adenosyl-cobyric acid + 1-Aminopropan-2-ol  (cytosol)
Subsystem: Vitamins & Cofactor Biosynthesis

1. 2 aminoethylphosphonate pyruvate transaminase, EC 2.6.1.37
   2-Aminoethylphosphonate + Pyruvate → Phosphonoacetaldehyde + L-Alanine + H+  (cytosol)
   Genes: k141_548_8 or k141_548_9
2. Phosphonoacetaldehyde hydrolase, EC 3.11.1.1
   Phosphonoacetaldehyde + H2O → Acetaldehyde + Phosphate  (cytosol)
   Genes: k141_548_8
Subsystem: aminophosphonate metabolism

1. 2 aminoethylphosphonate pyruvate transaminase
   2-Aminoethylphosphonate + Pyruvate ⇌ L-Alanine + Phosphonoacetaldehyde + H+  (cytosol)
   Genes: k141_548_9
2. Phosphonoacetaldehyde hydrolase
   H2O + Phosphonoacetaldehyde → Acetaldehyde + Phosphate  (cytosol)
   Genes: k141_548_8
Subsystem: Phosphonate and phosphinate metabolism

1. 4 amino 5 hydroxymethyl 2 methylpyrimidine synthetase
   5-amino-1-(5-phospho-D-ribosyl)imidazole + 2 H+ → 4-Amino-5-hydroxymethyl-2-methylpyrimidine + Glycolaldehyde + Phosphate  (cytosol)
   Genes: k141_302_13
2. Thiazole synthesis from xylulose
   L-Cysteine + 1-deoxy-D-xylulose + Oxidized ferredoxin + L-Tyrosine → 4-Hydroxy-benzyl alcohol + 4-Methyl-5-(2-hydroxyethyl)-thiazole + CO2 + Reduced ferredoxin + H2O + 2 H+ + Ammonium + Pyruvate  (cytosol)
   Genes: k141_302_17
Subsystem: Thiamine metabolism

1. 4 amino 5 hydroxymethyl 2 methylpyrimidine synthetase
   5-amino-1-(5-phospho-D-ribosyl)imidazole + H2O → 4-Amino-5-hydroxymethyl-2-methylpyrimidine + Glycolaldehyde + 0.5 O2 + Phosphate  (cytosol)
   Genes: k141_302_13
2. Biotin synthase, EC 2.8.1.6
   Dethiobiotin + 2 Sulfur → Biotin + Hydrogen sulfide  (cytosol)
   Genes: k141_518_1
Subsystem: Coenzymes and prosthetic groups

1. O-aceytlhomoserine thiol lyase
   O Acetyl L homoserine + Hydrogen sulfide → Acetate + L-Homocysteine + H+  (cytosol)
   Genes: k141_490_8
Subsystem: Amino acid metabolism: Cysteine and Methionine metabolism

1. Phosphoribosylaminoimidazole carboxylase, EC 4.1.1.21
   5-amino-1-(5-phospho-D-ribosyl)imidazole + CO2 ⇌ 5-amino-1-(5-phospho-D-ribosyl)imidazole-4-carboxylate + H+  (cytosol)
   Genes: k141_408_49 or k141_76_15 or (k141_408_49 and k141_408_50) or (k141_408_50 and k141_76_15)
Subsystem: IMP Biosynthesis

1. S-adenosylmethione:2-demthylmenaquinone methyltransferase (menaquinone 8)
   2-Demethylmenaquinone 8 + S-Adenosyl-L-methionine + H+ → S-Adenosyl-L-homocysteine + Menaquinol 8  (cytosol)
   Genes: k141_322_71
Subsystem: Ubiquinone Biosynthesis

1. Nalpha-(beta-alanyl)-L-histidine hydrolase IR
   L-Carnosine + H2O → Beta-Alanine + L-Histidine  (cytosol)
   Genes: k141_241_105 or k141_574_5
2. B alanine pyruvate aminotransferase, EC 2.6.1.18
   Beta-Alanine + Pyruvate ⇌ L-Alanine + Malonate semialdehyde  (cytosol)
   Genes: k141_257_1 or k141_393_208
Subsystem: beta-Alanine metabolism

1. ATP:pantetheine-4'-phosphate adenylyltransferase, EC 2.7.7.3
   ATP + H+ + Pantetheine 4'-phosphate → Dephospho-CoA + Diphosphate  (cytosol)
   Genes: k141_559_30
Subsystem: Cofactor and Prosthetic Group Biosynthesis, Pantothenate and CoA Biosynthesis

1. Arginase, EC 3.5.3.1
   L-Arginine + H2O → Ornithine + Urea  (cytosol)
   Genes: k141_695_32
Subsystem: Urea cycle/amino group metabolism

1. Arginine/ornithine antiporter
   L-Arginine [extracellular space] + Ornithine [cytosol] ⇌ L-Arginine [cytosol] + Ornithine [extracellular space]
   Genes: k141_381_110
Subsystem: ARG transport

1. DABA aminotransferase
   L-2,4-Diaminobutanoate + 2-Oxoglutarate + H+ ⇌ L-Aspartate 4-semialdehyde + L-Glutamate  (cytosol)
   Genes: k141_410_35
2. L aspartate semialdehyde dehydrogenase  NADP
   L-Aspartate 4-semialdehyde + H2O + NADP+ → L-Aspartate + 2 H+ + NADPH  (cytosol)
   Genes: k141_86_8
Subsystem: Alternate Carbon and Nitrogen source, Ectoine Metabolism

1. Catalase, EC 1.11.1.21, 1.11.1.6
   2 Hydrogen peroxide → 2 H2O + O2  (cytosol)
   Genes: k141_554_166 or k141_604_25
2. Superoxide dismutase, EC 1.15.1.1
   2 H+ + 2 Superoxide anion → Hydrogen peroxide + O2  (cytosol)
   Genes: k141_231_60 or k141_381_59
Subsystem: ROS Detoxification

1. CDAPPA HP, EC 3.6.1.26
   CDP-Diacylglycerol Hp specific + H2O → CMP + 2 H+ + Phosphatidic acid Hp specific  (cytosol)
   Genes: k141_231_70
2. DASYN HP, EC 2.7.7.41
   CTP + H+ + Phosphatidic acid Hp specific ⇌ CDP-Diacylglycerol Hp specific + Diphosphate  (cytosol)
   Genes: k141_507_35
Subsystem: Glycerolipid Synthesis

1. Choline dehydrogenase, EC 1.1.1.1
   Choline + NAD+ → Betaine aldehyde + H+ + NADH  (cytosol)
   Genes: k141_241_60 or k141_615_36 or k141_633_4
2. NH4OH dissociation
   H+ + Ammonium hydroxide ⇌ H2O + Ammonium  (cytosol)
Subsystem: Other Amino Acid Metabolism

1. Choline dehydrogenase  FAD dependent, EC 1.1.99.1
   Choline + FAD → Betaine aldehyde + FADH2  (cytosol)
   Genes: k141_357_6
Subsystem: Other function

1. MNXR26399
   Carbon monoxide + 2 Oxidized ferredoxin + H2O ⇌ CO2 + 2 Reduced ferredoxin + 2 H+  (cytosol)
   Genes: k141_291_30 and k141_291_32
Subsystem: Carbon metabolism

1. Cyanide sulfurtransferase, EC 2.8.1.1
   Hydrogen cyanide + Thiosulfate → H+ + Sulfite + Thiocyanate  (cytosol)
   Genes: k141_230_82 or k141_406_245 or k141_554_141 or k141_86_15
2. 3-Mercaptopyruvate:Cyanide Sulfurtransferase
   Mercaptopyruvate + Sulfite → Pyruvate + Thiosulfate  (cytosol)
   Genes: k141_554_141
Subsystem: Sulfite metabolism

1. Cytochrome c reductase  pqq dependent
   2 Ferricytochrome c C42H52FeN8O6S2 [cytosol] + Reduced pyrroloquinoline-quinone [periplasm] → 2 Ferrocytochrome c C42H53FeN8O6S2 [cytosol] + Pyrroloquinoline-quinone [periplasm]
Subsystem: Aromatic Compounds Degradation, Phenylacetyl CoA Catabolom

1. DHORD3, EC 1.3.3.1
   (S)-Dihydroorotate + Menaquinone 6 → Menaquinol 6 + Orotate  (cytosol)
   Genes: k141_78_89
Subsystem: UTP/CTP de novo Synthesis

1. Dihydoorotic acid dehydrogenase, EC 1.3.1.14
   NADH + Orotate + H+ → (S)-Dihydroorotate + NAD+  (cytosol)
   Genes: k141_584_2
Subsystem: Pyrimidine Biosynthesis

1. 1,2-Dihydroxy-1,2-dihydrophenylacetyl-CoA Hydratase/Isomerase/Ketothiolase complex
   1,2-Dihydroxy-1,2-dihydrophenylacetyl-CoA + CoA + 2 H2O → (3S)-3-Hydroxyadipyl-CoA + Acetyl-CoA + Hydrogen + H+  (cytosol)
   Genes: k141_5_1 and k141_5_11 and k141_5_8
2. 3-hydroxyadipyl-CoA dehydrogenase
   (3S)-3-Hydroxyadipyl-CoA → Hydrogen + 3-Oxoadipyl-CoA  (cytosol)
   Genes: k141_5_7 and k141_5_9
Subsystem: Phenylacetyl-CoA pathway

1. 2 5 diketo D gluconate reductase
   2,5-diketo-D-gluconate + H+ + NADPH → 2-Dehydro-D-gluconate + NADP+  (cytosol)
   Genes: k141_209_2
Subsystem: Alternate Carbon, Ascorbate and Aldarate Metabolism

1. Enolase-phosphatase E1, EC 3.1.3.77
   2,3-diketo-5-methylthio-1-phosphopentane + H2O → 1,2-Dihydroxy-5-(methylthio)pent-1-en-3-one + Phosphate  (cytosol)
Subsystem: Methionine Salvage

1. Formate dehydrogenase, EC 1.2.1.2
   Formate + NAD+ → CO2 + NADH  (cytosol)
   Genes: k141_241_59 or k141_267_183 or k141_381_127 or k141_381_194 or k141_406_208 or k141_409_59 or k141_721_3 or (k141_231_49 and k141_381_194) or (k141_231_44 and k141_231_45 and k141_231_46 and k141_231_47)
Subsystem: Methane metabolism

1. Ferredoxin---NADP+ reductase, EC 1.18.1.2
   2 Reduced ferredoxin + H+ + NADP+ ⇌ 2 Oxidized ferredoxin + NADPH  (cytosol)
   Genes: k141_591_14 or (k141_591_14 and k141_78_87)
2. Mehler reaction, EC 1.6.3.2
   H+ + NADPH + 0.5 O2 → H2O + NADP+  (cytosol)
   Genes: k141_290_10
Subsystem: Photosynthesis

1. Farnesyltranstransferase, EC 2.5.1.29
   Farnesyl diphosphate + Isopentenyl diphosphate → Geranylgeranyl diphosphate + Diphosphate  (cytosol)
   Genes: k141_177_5 or k141_320_12 or k141_391_15 or k141_573_34
Subsystem: Cholesterol metabolism

1. D-glucarate transport via proton symport, reversible
   D-Glucarate [extracellular space] + H+ [extracellular space] → D-Glucarate [cytosol] + H+ [cytosol]
   Genes: k141_86_131
2. 4-aminobutyrate/glutamate antiport
   4-Aminobutanoate [cytosol] + L-Glutamate [extracellular space] ⇌ 4-Aminobutanoate [extracellular space] + L-Glutamate [cytosol]
   Genes: k141_117_17
Subsystem: Putative Transporters

1. Glucan hydrolysis by beta-1,4- and beta-1,3 glucosidase
   Beta-1,3/1,4-glucan (Barley, n=4, Glc beta1->3,4 Glc) + 3 H2O → 4 D-Glucose  (cytosol)
   Genes: k141_475_78 or k141_672_15
2. Glucan hydrolysis by beta-1,4- and beta-1,3 glucosidase
   Beta-1,3/1,4-glucan (Barley, n=6, Glc beta1->3,4 Glc) + 5 H2O → 6 D-Glucose  (cytosol)
   Genes: k141_475_78 or k141_672_15
Subsystem: Glucan Metabolism

1. Gylcine dehydrogenase (deamidating)
   Glyoxylate + H+ + NADH + Ammonium → Glycine + H2O + NAD+  (cytosol)
   Genes: k141_504_11
Subsystem: Photorespiration/Glyoxylate Degredation

1. Glyoxalase I; Ni-dependent, EC 4.4.1.5
   (R)-S-Lactoylglutathione ⇌ Reduced glutathione + Methylglyoxal  (cytosol)
   Genes: k141_381_64
Subsystem: Calvin cycle/Pentose phosphate pathway

1. Bidirectional [NiFe] Hydrogenase, EC 1.12.1.3, 1.12.1.5
   H+ + NADPH ⇌ Hydrogen + NADP+  (cytosol)
   Genes: k141_406_31 and k141_78_62
Subsystem: Hydrogen production

1. Trans-hexaprenyltranstransferase, EC 2.5.1.-
   All trans Hexaprenyl diphosphate + Isopentenyl diphosphate → All-trans-Heptaprenyl diphosphate + Diphosphate  (cytosol)
   Genes: k141_177_5 or k141_378_77
Subsystem: Teichoic acid biosynthesis

1. 2-hydroxyhepta-2,4-diene-1,7-dioate isomerase
   2-Hydroxyhepta-2-4-dienedioate ⇌ 2-Oxohept-3-ene-1,7-dioate  (cytosol)
   Genes: k141_267_184
2. 2-oxo-hept-3-ene-1,7-dioate hydratase, EC 4.2.1.-
   2-Oxohept-3-ene-1,7-dioate + H2O → 2,4-Dihydroxyhept-2-enedioate  (cytosol)
   Genes: k141_267_180
Subsystem: Tyrosine metabolism

1. Isocitrate dehydrogenase (NAD), EC 1.1.1.286, 1.1.1.41
   Isocitrate + NAD+ ⇌ 2-Oxoglutarate + CO2 + NADH  (cytosol)
   Genes: k141_720_8
Subsystem: Citrate cycle (TCA cycle)

1. B-ketoacyl synthetase (palmitate, n-C16:0), EC 2.3.1.41, 2.3.1.85
   Acetyl-CoA + 20 H+ + 7 Malonyl CoA + 14 NADPH → 7 CO2 + 8 CoA + 6 H2O + Hexadecanoate (n-C16:0) + 14 NADP+  (cytosol)
   Genes: (k141_654_61 and k141_654_65) or (k141_410_53 and k141_557_9 and k141_654_61 and k141_654_64) or (k141_381_96 and k141_507_40 and k141_557_9 and k141_649_2 and k141_654_61 and k141_654_64)
Subsystem: Fatty acid elongation

1. Laminaribiase
   H2O + Laminaribiose → 2 D-Glucose  (cytosol)
   Genes: k141_475_78 or k141_672_15
Subsystem: Laminarine Metabolism

1. 2-C-methyl-D-erythritol 4-phosphate cytidylyltransferase
   2-C-methyl-D-erythritol 4-phosphate + CTP + H+ → 4-(cytidine 5'-diphospho)-2-C-methyl-D-erythritol + Diphosphate  (cytosol)
   Genes: k141_485_13 or k141_86_90
Subsystem: Cofactor and Prosthetic Group Biosynthesis, Terpenoid backbone biosynthesis

1. Methylmalonate-semialdehyde dehydrogenase (malonic semialdehyde), EC 1.2.1.18, 1.2.1.27
   CoA + Malonate semialdehyde + NAD+ → Acetyl-CoA + CO2 + NADH  (cytosol)
   Genes: k141_406_174 or k141_423_2
Subsystem: Inositol Metabolism

1. Mannitol dehydrogenase (fructose), EC 1.1.1.11, 1.1.1.67
   D-Mannitol + NAD+ → D-Fructose + H+ + NADH  (cytosol)
   Genes: k141_267_189
2. Mannitol dehydrogenase, EC 1.1.1.255
   D-Mannitol + NAD+ ⇌ H+ + D-Mannose + NADH  (cytosol)
   Genes: k141_267_189
Subsystem: Mannitol Metabolism

1. 5, 10 methylenetetrahydrofolate reductase NADPH, EC 1.5.1.20
   2 H+ + 5,10-Methylenetetrahydrofolate + NADPH → 5-Methyltetrahydrofolate + NADP+  (cytosol)
   Genes: k141_509_1 or k141_712_6
Subsystem: Cofactor biosynthesis: Folate biosynthesis

1. Ammomnium proton dissociation
   H+ + Ammonia ⇌ Ammonium  (cytosol)
   Genes: none (spontaneous)
Subsystem: Other

1. Nitrate transport, extracellular
   Nitrate [extracellular space] ⇌ Nitrate [cytosol]
   Genes: k141_267_178 or k141_45_5
Subsystem: NO3 transport

1. Nucleoside-triphosphatase (ATP), EC 3.6.1.15, 3.6.1.3, 3.6.1.5, 3.6.1.8, 3.6.3.1, 3.6.3.10, 3.6.3.11, 3.6.3.12, 3.6.3.14, 3.6.3.15, 3.6.3.16, 3.6.3.17, 3.6.3.18, 3.6.3.19, 3.6.3.2, 3.6.3.20, 3.6.3.21, 3.6.3.22, 3.6.3.23, 3.6.3.24, 3.6.3.25, 3.6.3.26, 3.6.3.27, 3.6.3.28, 3.6.3.29, 3.6.3.3, 3.6.3.30, 3.6.3.31, 3.6.3.32, 3.6.3.33, 3.6.3.34, 3.6.3.35, 3.6.3.36, 3.6.3.37, 3.6.3.38, 3.6.3.39, 3.6.3.4, 3.6.3.40, 3.6.3.41, 3.6.3.42, 3.6.3.43, 3.6.3.44, 3.6.3.46, 3.6.3.47, 3.6.3.48, 3.6.3.49, 3.6.3.5, 3.6.3.50, 3.6.3.51, 3.6.3.52, 3.6.3.53, 3.6.3.54, 3.6.3.6, 3.6.3.7, 3.6.3.8, 3.6.3.9, 3.6.4.1, 3.6.4.10, 3.6.4.11, 3.6.4.12, 3.6.4.13, 3.6.4.2, 3.6.4.3, 3.6.4.4, 3.6.4.5, 3.6.4.6, 3.6.4.7, 3.6.4.8, 3.6.4.9
   ATP + H2O → ADP + H+ + Phosphate  (cytosol)
   Genes: k141_120_123 or k141_267_27
2. ATP maintenance requirement, EC 3.6.1.15, 3.6.1.3, 3.6.1.5
   ATP + H2O → ADP + H+ + Phosphate  (cytosol)
Subsystem: Biomass and maintenance functions

1. PC2DHG
   Dihydrosirohydrochlorin + NADP+ → H+ + NADPH + Sirohydrochlorin  (cytosol)
   Genes: k141_230_31
Subsystem: Porphyrin and chlorophyll metabolism

1. Pyruvate dehydrogenase (lipoamide), EC 1.2.4.1
   H+ + Lipoamide + Pyruvate → S-Acetyldihydrolipoamide + CO2  (cytosol)
   Genes: k141_120_27 or (k141_120_27 and k141_730_22) or (k141_120_27 and k141_241_67 and k141_730_22)
2. Pyruvate dehydrogenase (dihydrolipoamide) reversible, EC 2.3.1.12, 2.3.1.168
   S-Acetyldihydrolipoamide + CoA ⇌ Acetyl-CoA + Dihydrolipoamide  (cytosol)
   Genes: k141_120_26 or k141_730_22
Subsystem: Gluconeogenesis

1. Phosphoenolpyruvate carboxylase
   Bicarbonate + Phosphoenolpyruvate → Oxaloacetate + Phosphate  (cytosol)
   Genes: k141_604_12
Subsystem: Pyruvate metabolism/TCA Reactions

1. PHCHGS
   L 1 Pyrroline 3 hydroxy 5 carboxylate + H2O + H+ ⇌ L 4 Hydroxyglutamate semialdehyde  (cytosol)
Subsystem: Glyoxylate Biosynthesis

1. L Phenylalanine tetrahydrobiopterinoxygen oxidoreductase  Tetrahydromonapterin
   O2 + L-Phenylalanine + Tetrahydromonapterin → Dihydromonapterin + H2O + L-Tyrosine  (cytosol)
Subsystem: Aromatic Compounds Degradation, Homogentisate pathway

1. PHNO
   H2O + NAD+ + Phosphonate ⇌ 3 H+ + NADH + Phosphate  (cytosol)
   Genes: k141_409_43 or k141_409_44
Subsystem: Phosphonate and phosphate metabolism

1. 4'-Phosphopantothenate:L-cysteine ligase, EC 6.3.2.5
   D-4'-Phosphopantothenate + ATP + L-Cysteine → N-((R)-4-Phosphopantothenoyl)-L-cysteine + AMP + H+ + Diphosphate  (cytosol)
   Genes: k141_396_15
Subsystem: CoA Biosynthesis

1. Prolyl 4-hydroxylase, EC 1.14.11.2
   2-Oxoglutarate + O2 + L-Proline → Trans 4 Hydroxy L proline + CO2 + Succinate  (cytosol)
Subsystem: Amino acid metabolism: Proline and Arginine metabolism

1. Pseudouridylate synthase
   Alpha-D-Ribose 5-phosphate + Uracil → H2O + Pseudouridine 5 phosphate  (cytosol)
   Genes: k141_27_3 or k141_654_70
Subsystem: Translation

1. Pyridoxine oxidase, EC 1.1.3.12, 1.4.3.5
   O2 + Pyridoxine → Hydrogen peroxide + Pyridoxal  (cytosol)
   Genes: k141_241_60
2. Pyridoxine:NADP+ 4-oxidoreductase, EC 1.1.1.65
   H+ + NADPH + Pyridoxal → NADP+ + Pyridoxine  (cytosol)
   Genes: k141_554_128 or k141_573_32
Subsystem: Vitamin B6 metabolism

1. Raffinose hydrolyzing enzyme, EC 3.2.1.26
   H2O + Raffinose → D-Fructose + Melibiose  (cytosol)
   Genes: k141_406_99
Subsystem: Raffinose Metabolism

1. Superoxide dismutase, EC 1.15.1.1
   2 H+ + 2 Superoxide anion → Hydrogen peroxide + O2  (periplasm)
   Genes: k141_381_68
Subsystem: superoxide radicals degradation

1. Sucrose phosphate synthase, EC 2.4.1.14
   D-Fructose 6-phosphate + UDPglucose → H+ + Sucrose 6-phosphate + UDP  (cytosol)
   Genes: k141_189_16
Subsystem: Glycogen and sucrose metabolism

1. Succinate:fumarate antiporter
   Fumarate [extracellular space] + Succinate [cytosol] ⇌ Fumarate [cytosol] + Succinate [extracellular space]
   Genes: k141_267_5
Subsystem: FUM transport

1. Ferredoxin-sulfite reductase, EC 1.8.7.1
   6 Reduced ferredoxin + 8 H+ + Sulfite → 6 Oxidized ferredoxin + 3 H2O + Hydrogen sulfide  (cytosol)
   Genes: k141_86_107
Subsystem: Sulfur Cysteine and methionine metabolism

1. THZSN
   L-Cysteine + 1-deoxy-D-xylulose + L-Tyrosine → 4-Hydroxy-benzyl alcohol + 4-Methyl-5-(2-hydroxyethyl)-thiazole + CO2 + H2O + 2 H+ + Ammonium + Pyruvate  (cytosol)
   Genes: k141_416_6
Subsystem: Thiamin Biosynthesis

1. UDP-N-acetyl-D-glucosamine 2-epimerase (Hydrolysis), EC 3.2.1.183, 5.1.3.14, 5.1.3.7
   H2O + UDP-N-acetyl-D-glucosamine ⇌ N-Acetyl-D-mannosamine + H+ + UDP  (cytosol)
   Genes: k141_28_4 or k141_322_22 or k141_743_5
2. UDP-N-acetylglucosamine 4-epimerase, EC 5.1.3.2, 5.1.3.7
   UDP-N-acetyl-D-glucosamine ⇌ UDP-N-acetyl-D-galactosamine  (cytosol)
   Genes: k141_28_4 or k141_393_223
Subsystem: Aminosugar metabolism

1. Urease, EC 3.5.1.5
   H2O + 2 H+ + Urea → CO2 + 2 Ammonium  (cytosol)
   Genes: k141_86_70
Subsystem: UREA CYCLE